One subsystem of Lactobacillus rhamnosus strain Lr108 (Tjmoutinho/Lactobacillus), a genome-scale metabolic model of Lacticaseibacillus rhamnosus: 4 reactions and 4 genes.
The model file names no subsystems; reactions are grouped by the subsystem or pathway that their identifiers have in BiGG, VMH, KEGG or MetaCyc, so a group may be only a fragment of its pathway.

1. beta-D-Galactosyl-1,4-beta-D-glucosylceramide galactohydrolase, EC 3.2.1.23
   H2O + LacCer <-> Galactose + Glucocerebroside  (cytosol)
   Genes: 47715__SBML_DOT^SBML_DOT__peg_._2226

2. beta-D-Galactosyl-1,4-beta-D-glucosylceramide galactohydrolase, EC 3.2.1.23
   H2O + LacCer <-> beta D-Galactose + Glucocerebroside  (cytosol)
   Genes: 47715__SBML_DOT^SBML_DOT__peg_._2226

3. Sphingomyelin cholinephosphohydrolase, EC 3.1.4.12
   H2O + Sphingomyelin <-> H+ + Ceramide + Phosphocholine  (cytosol)
   Genes: 47715__SBML_DOT^SBML_DOT__peg_._662

4. Acylneuraminyl hydrolase, EC 3.2.1.18
   Neu5Ac + Cerebroside <-> H2O + GM4  (cytosol)
   Genes: 47715__SBML_DOT^SBML_DOT__peg_._1793 or 47715__SBML_DOT^SBML_DOT__peg_._2395

Genes: 47715__SBML_DOT^SBML_DOT__peg_._2226, 47715__SBML_DOT^SBML_DOT__peg_._662, 47715__SBML_DOT^SBML_DOT__peg_._1793, 47715__SBML_DOT^SBML_DOT__peg_._2395

Subsystem: Sphingolipid metabolism